Biosynthesis of various plant secondary metabolites - Clavispora lusitaniae ATCC 42720
KEGG pathway clu00999
Organism: Clavispora lusitaniae ATCC 42720 (Eukaryotes > Fungi > Ascomycetes > Pichiomycetes)
The steps and any description are KEGG's general ones. This genome's genes are matched to them by orthology.
Class: Metabolism > Biosynthesis of other secondary metabolites

[Reactions]
  L-Methionine => S-Adenosyl-L-methionine. Orthophosphate + Diphosphate + S-Adenosyl-L-methionine <=> ATP + L-Methionine + H2O (R00177, EC 2.5.1.6). Catalysed by S-adenosylmethionine synthetase: CLUG_04906.
  cis-beta-D-Glucosyl-2-hydroxycinnamate => cis-2-Hydroxycinnamate. cis-beta-D-Glucosyl-2-hydroxycinnamate + H2O <=> cis-2-Hydroxycinnamate + D-Glucose (R04998, EC 3.2.1.21). Catalysed by beta-glucosidase: CLUG_02120, CLUG_01181, CLUG_00768.
  3-Dehydroshikimate => 3,5-Dehydroshikimate. 3-Dehydroshikimate + NADP+ <=> 3,5-Dehydroshikimate + NADPH + H+ (R12885, EC 1.1.1.25). Catalysed by pentafunctional AROM polypeptide: CLUG_04813.
